Brevundimonas-naejangsanensis (paromita98/RECONSTRUCTION-OF-GENOME-SCALE-METABOLIC-MODEL): succinate to chytochrome c oxidase via cytochrome c6
Organism: Brevundimonas naejangsanensis
7 reactions and 6 genes.

reaction | equation | compartment | EC | gene rule | PMID
rxn00058_c0: Ferrocytochrome-c:oxygen oxidoreductase | 4 H+ + O2 + 4 Cytochrome c2+ -> 2 H2O + 4 Cytochrome c3+ | cytosol | 1.9.3.1 | NZ_CP032707_1_1686978_1687805 and (NZ_CP032707_1_1687997_1689613 or NZ_CP032707_1_1984927_1986924) and NZ_CP032707_1_1691539_1692351 | -
rxn08527_c0: fumarate reductase | Fumarate + Menaquinol 8 -> Succinate + Menaquinone 8 | cytosol | 1.3.5.1 | NZ_CP032707_1_1048749_1050530 or NZ_CP032707_1_1050633_1051313 | -
rxn09272_c0: fumarate reductase complex (i.e. FRD, involved in anaerobic respiration, repressed in aerobic respiration) | Succinate + Ubiquinone-8 -> Fumarate + Ubiquinol-8 | cytosol | 1.3.5.1 | NZ_CP032707_1_1048749_1050530 or NZ_CP032707_1_1050633_1051313 | -
rxn08528_c0: fumarate reductase | Fumarate + 2-Demethylmenaquinol 8 -> Succinate + 2-Demethylmenaquinone 8 | cytosol | 1.3.5.1 | NZ_CP032707_1_1048749_1050530 or NZ_CP032707_1_1050633_1051313 | -
rxn09417_c0: Succinic dehydrogenase | Succinate + Ubiquinone-6 -> Fumarate + Ubiquinol-6 | cytosol | 1.3.5.1 | NZ_CP032707_1_1048749_1050530 or NZ_CP032707_1_1050633_1051313 | -
rxn13706_c0: succinate dehydrogenase (menaquinol 7:0 proton) | Fumarate [cytosol] + mql7 [extracellular space] <-> Succinate [cytosol] + Menaquinone 7 [extracellular space] | several | 1.3.5.1 | NZ_CP032707_1_1048749_1050530 or NZ_CP032707_1_1050633_1051313 | -
rxn13707_c0: succinate dehydrogenase (methylmenaquinol 7: 0proton) | Fumarate [cytosol] + methymenaquinol 7 [extracellular space] -> Succinate [cytosol] + methylmenaquinone 7 [extracellular space] | several | 1.3.5.1 | NZ_CP032707_1_1048749_1050530 or NZ_CP032707_1_1050633_1051313 | -